Peptidoglycan biosynthesis in Merdimonas faecis
Subsystem of 1653435.0 (lanl/friendlyNets), a genome-scale metabolic model of Merdimonas faecis. It holds 7 reactions and 6 genes.
The model file names no subsystems; reactions are grouped by the subsystem or pathway that their identifiers have in BiGG, VMH, KEGG or MetaCyc, so a group may be only a fragment of its pathway.

reaction | equation | compartment | EC | gene rule | PMID
rxn03141_c0: UDP-N-acetylmuramoyl-L-alanyl-D-glutamyl-L-lysine:alanyl-D-alanine | UDP-N-acetylmuramoyl-L-alanyl-gamma-D-glutamyl-L-lysine + ATP + Ala-Ala => ADP + Phosphate + H+ + UDPMurAc(oyl-L-Ala-D-gamma-Glu-L-Lys-D-Ala-D-Ala) | cytosol | 6.3.2.10 | WP_270644755.1 | -
rxn03903_c0: UDPMurAc(oyl-L-Ala-D-gamma-Glu-L-Lys-D-Ala-D-Ala):undecaprenyl-phosphate phospho-N-acetylmuramoyl-pentapeptide-transferase | Undecaprenylphosphate + UDPMurAc(oyl-L-Ala-D-gamma-Glu-L-Lys-D-Ala-D-Ala) <=> MurAc(oyl-L-Ala-D-gamma-Glu-L-Lys-D-Ala-D-Ala)-diphospho- undecaprenol + UMP | cytosol | 2.7.8.13 | WP_270643744.1 | -
rxn03904_c0: UDP-N-acetylmuramoyl-L-alanyl-gamma-D-glutamyl-meso-2,6-diaminopimeloyl-D-alanyl-D-alanine:undecaprenyl-phosphate phospho-N-acetylmuramoyl-pentapeptide-transferase | UDP-N-acetylmuramoyl-L-alanyl-D-glutamyl-6-carboxy-L-lysyl-D-alanyl- D-alanine + Undecaprenylphosphate <=> UMP + Undecaprenyl-diphospho-N-acetylmuramoyl-L-alanyl-D-glutamyl-meso-2-6-diaminopimeloyl-D-alanyl-D-alanine | cytosol | 2.7.8.13 | WP_270643744.1 | -
rxn03408_c0: UDP-N-acetyl-D-glucosamine:undecaprenyl-diphospho-N-acetylmuramoyl-L-alanyl-gamma-D-glutamyl-meso-2,6-diaminopimeloyl-D-alanyl-D-alanine 4-beta-N-acetylglucosaminlytransferase | UDP-N-acetylglucosamine + Undecaprenyl-diphospho-N-acetylmuramoyl-L-alanyl-D-glutamyl-meso-2-6-diaminopimeloyl-D-alanyl-D-alanine <=> UDP + Undecaprenyl-diphospho-N-acetylmuramoyl--N-acetylglucosamine-L-ala-D-glu-meso-2-6-diaminopimeloyl-D-ala-D-ala | cytosol | 2.4.1.227 | BKD12_RS06845 | -
rxn03933_c0: UDP-N-acetyl-D-glucosamine:N-acetyl-alpha-D-muramyl(oyl-L-Ala-gamma-D-Glu-L-Lys-D-Ala-D-Ala)-diphosphoundecaprenol 4-beta-N-acetylglucosaminlytransferase | UDP-N-acetylglucosamine + MurAc(oyl-L-Ala-D-gamma-Glu-L-Lys-D-Ala-D-Ala)-diphospho- undecaprenol <=> UDP + Undecaprenyl-diphospho-N-acetylmuramoyl-(N-acetylglucosamine)-L-alanyl-gamma-D-glutamyl-L-lysyl-D-alanyl-D-alanine | cytosol | 2.4.1.227 | BKD12_RS06845 | -
rxn03407_c0: Undecaprenyl-diphospho-N-acetylmuramoyl-(N-acetylglucosamine)-L-alanyl-gamma-D-glutamyl-L-lysyl-D-alanyl-D-alanine:ammonia ligase (ADP-forming) | Undecaprenyl-diphospho-N-acetylmuramoyl-(N-acetylglucosamine)-L-alanyl-gamma-D-glutamyl-L-lysyl-D-alanyl-D-alanine + ATP + NH3 => Undecaprenyl-diphospho-N-acetylmuramoyl-(N-acetylglucosamine)-L-alanyl-D-isoglutaminyl-L-lysyl-D-alanyl-D-alanine + ADP + Phosphate + H+ | cytosol | 6.3.5.- | WP_270644699.1 | -
rxn03901_c0: Undecaprenyl-diphosphate phosphohydrolase | H2O + Bactoprenyl diphosphate => Phosphate + 2 H+ + Undecaprenylphosphate | cytosol | 3.6.1.27 | BKD12_RS05925 or bcrD | -

Genes: BKD12_RS06845, WP_270643744.1, WP_270644699.1, WP_270644755.1, BKD12_RS05925, bcrD